GCA_003697165.2 (dienerlab/2026_strain_course): L-tyrosine degradation I
Organism: an organism or community that the file does not name
13 reactions and 4 genes.

1. 4-fumarylacetoacetate fumarylhydrolase, EC 3.7.1.2
   H2O + Fumarylacetoacetate -> H+ + Fumarate + Acetoacetate  (cytosol)
   Genes: CP033092_2_2662

2. methionine aminotransferase, EC 2.6.1.1, 2.6.1.57, 2.6.1.5, 2.6.1.27
   L-Tyrosine + 4-methylthio 2-oxobutyrate <-> L-Methionine + p-hydroxyphenylpyruvate  (cytosol)
   Genes: CP033092_2_2931 or CP033092_2_4223

3. 2-keto-4-methylthiobutyrate transamination, EC 2.6.1.1, 2.6.1.57, 2.6.1.27
   L-Glutamate + 4-methylthio 2-oxobutyrate <-> 2-Oxoglutarate + L-Methionine  (cytosol)
   Genes: CP033092_2_2931 or CP033092_2_4223 or CP033092_2_4529

4. L-Aspartate:2-oxoglutarate aminotransferase, EC 2.6.1.1, 2.6.1.57, 2.6.1.27
   2-Oxoglutarate + L-Aspartate <-> L-Glutamate + Oxaloacetate  (cytosol)
   Genes: CP033092_2_2931 or CP033092_2_4223 or CP033092_2_4529

5. L-Tryptophan:2-oxoglutarate aminotransferase, EC 2.6.1.1, 2.6.1.57, 2.6.1.27
   2-Oxoglutarate + L-Tryptophan <-> L-Glutamate + Indolepyruvate  (cytosol)
   Genes: CP033092_2_2931 or CP033092_2_4223 or CP033092_2_4529

6. L-Phenylalanine:2-oxoglutarate aminotransferase, EC 2.6.1.1, 2.6.1.57, 2.6.1.27
   2-Oxoglutarate + L-Phenylalanine <-> L-Glutamate + Phenylpyruvate  (cytosol)
   Genes: CP033092_2_2931 or CP033092_2_4223 or CP033092_2_4529

7. L-Tyrosine:2-oxoglutarate aminotransferase, EC 2.6.1.1, 2.6.1.57, 2.6.1.27
   2-Oxoglutarate + L-Tyrosine <-> L-Glutamate + p-hydroxyphenylpyruvate  (cytosol)
   Genes: CP033092_2_2931 or CP033092_2_4223 or CP033092_2_4529

8. L-Cysteine:2-oxoglutarate aminotransferase, EC 2.6.1.1, 2.6.1.57, 2.6.1.27
   2-Oxoglutarate + L-Cysteine <-> L-Glutamate + Mercaptopyruvate  (cytosol)
   Genes: CP033092_2_2931 or CP033092_2_4223 or CP033092_2_4529

9. L-Cysteate:2-oxoglutarate aminotransferase, EC 2.6.1.1, 2.6.1.57, 2.6.1.27
   2-Oxoglutarate + L-Cysteate <-> L-Glutamate + 3-Sulfopyruvate  (cytosol)
   Genes: CP033092_2_2931 or CP033092_2_4223 or CP033092_2_4529

10. 3-Sulfino-L-alanine:2-oxoglutarate aminotransferase, EC 2.6.1.1, 2.6.1.57, 2.6.1.27
   2-Oxoglutarate + 3-Sulfinoalanine <-> L-Glutamate + 3-Sulfinopyruvate  (cytosol)
   Genes: CP033092_2_2931 or CP033092_2_4223 or CP033092_2_4529

11. 5-Hydroxy-L-tryptophan:2-oxoglutarate aminotransferase, EC 2.6.1.1, 2.6.1.57, 2.6.1.27
   2-Oxoglutarate + 5-Hydroxy-L-tryptophan <-> L-Glutamate + 5-Hydroxyindolepyruvate  (cytosol)
   Genes: CP033092_2_2931 or CP033092_2_4223 or CP033092_2_4529

12. L-erythro-4-Hydroxyglutamate:2-oxoglutarate aminotransferase, EC 2.6.1.1, 2.6.1.57, 2.6.1.27
   2-Oxoglutarate + (2S,4R)-2-amino-4-hydroxypentanedioate <-> L-Glutamate + (2R)-2-hydroxy-4-oxopentanedioate  (cytosol)
   Genes: CP033092_2_2931 or CP033092_2_4223 or CP033092_2_4529

13. L-arogenate:2-oxoglutarate aminotransferase, EC 2.6.1.1, 2.6.1.57, 2.6.1.27
   Oxaloacetate + Pretyrosine <-> L-Aspartate + Prephenate  (cytosol)
   Genes: CP033092_2_2931 or CP033092_2_4223 or CP033092_2_4529